One subsystem of KBase model GCF_000013025.1, a genome-scale metabolic model of Hyphomonas neptunium ATCC 15444: 3 reactions and 4 genes.
The model file names no subsystems; reactions are grouped by the subsystem or pathway that their identifiers have in BiGG, VMH, KEGG or MetaCyc, so a group may be only a fragment of its pathway.

1. ammonium-hydroxide:NADP+ oxidoreductase, EC 1.6.6.-, 1.7.1.15, 1.7.1.4
   3 NADH + 5 H+ + Nitrite → 2 H2O + 3 NAD + NH3  (cytosol)
   Genes: HNE_RS11055 and HNE_RS11050

2. carbonate hydro-lyase (carbon-dioxide-forming), EC 4.2.1.1
   H+ + H2CO3 ⇌ H2O + CO2  (cytosol)
   Genes: HNE_RS07745 and HNE_RS00075

3. Nitrite reductase (NAD(P)H), EC 1.7.1.4
   3 NADPH + 5 H+ + Nitrite → 2 H2O + 3 NADP + NH3  (cytosol)
   Genes: HNE_RS11050 or HNE_RS11055

Genes: HNE_RS11055, HNE_RS11050, HNE_RS07745, HNE_RS00075

Subsystem: Nitrogen metabolism